One subsystem of 260223_iJN1463_updated_6 (AzizBenA/iJN1463_plastic_producer), a genome-scale metabolic model of Pseudomonas putida KT2440: 6 reactions and 7 genes.
The model file names no subsystems; reactions are grouped by the subsystem or pathway that their identifiers have in BiGG, VMH, KEGG or MetaCyc, so a group may be only a fragment of its pathway.

- H2O + O2 + Urate -> 5-Hydroxyisourate + Hydrogen peroxide + H+ in the cytosol. Urate oxidase (EC 1.7.3.3), encoded by puuD.
- 5-Hydroxyisourate + H2O <-> 5-Hydroxy-2-oxo-4-ureido-2,5-dihydro-1H-imidazole-5-carboxylate in the cytosol. Hydroxyisourate hydrolase (EC 3.5.2.17), encoded by pucM.
- 5-Hydroxy-2-oxo-4-ureido-2,5-dihydro-1H-imidazole-5-carboxylate + H+ -> Allantoin + CO2 in the cytosol. 5-Hydroxy-2-oxo-4-ureido-2,5-dihydro-1H-imidazole-5-carboxylate decarboxylase, spontaneous, encoded by pucL.
- Allantoin (alltn__R_c) <-> Allantoin (alltn_c) in the cytosol. Allantoin racemase, encoded by PP_4310.
- 5-Hydroxy-2-oxo-4-ureido-2,5-dihydro-1H-imidazole-5-carboxylate + H+ -> Allantoin + CO2 in the cytosol. 2 oxo 4 hydroxy 4 carboxy 5 ureidoimidazoline decarboxylase  alltn R producing, encoded by PP_s0001.
- 3-Ureidoisobutyrate + H2O + 2 H+ -> L-3-Amino-isobutanoate + CO2 + Ammonium in the cytosol. Beta ureidopropionase, encoded by PP_0614 or hyuC.

Genes: PP_4310, pucM, pucL, PP_s0001, puuD, PP_0614, hyuC

Subsystem: Alternate Carbon and Nitrogen source, Nucleotide Metabolism